Methane metabolism in Francisella tularensis subsp. tularensis str. SCHU S4 substr. NR-28534
Subsystem of 1341656.4 (emmamglass/PATHGENN), a genome-scale metabolic model of Francisella tularensis subsp. tularensis str. SCHU S4 substr. NR-28534. It holds 7 reactions and 9 genes.
The model file names no subsystems; reactions are grouped by the subsystem or pathway that their identifiers have in BiGG, VMH, KEGG or MetaCyc, so a group may be only a fragment of its pathway.
The model names genes by KEGG entries, such as gac:GACE_0276. These are probably homologs, not this organism's own genes.

reaction | equation | compartment | EC | gene rule | PMID
rxn01160_c: Methylamine:L-glutamate N-methyltransferase | Methanamine + L-Glutamate <-> N-Methyl-L-glutamate + NH3 | cytosol | 2.1.1.21 | gac:GACE_0276 or cad:Curi_c05380 | -
rxn15964_c: 5,10-methylenetetrahydromethanopterin:glycine hydroxymethyltransferase | H4MPT + L-Serine <-> 5,10-Methylenetetrahydromethanopterin + H2O + Glycine | cytosol | 2.1.2.-, 2.1.2.1 | ftu:FTT_1241 | -
rxn38970_c: RXN-2962 | S-(Hydroxymethyl)glutathione + NAD <-> S-Formylglutathione + NADH + H+ | cytosol | 1.-.-.-, 1.1.1.284 | ftq:RO31_1018 or ftm:FTM_0472 | -
rxn33380_c: carbon-monoxide,water:ferredoxin oxidoreductase | CO2 + 3 H+ + Reducedferredoxin <-> H2O + CO + Oxidizedferredoxin | cytosol | 1.2.7.4 | mig:Metig_1379 | -
rxn31335_c: Fructose-Bisphosphate Aldolase, Putative | Glycerone-phosphate + Glyceraldehyde3-phosphate <-> D-fructose-1,6-bisphosphate | cytosol | 4.1.2.13 | ftu:FTT_1365c | -
rxn31218_c: Fructose-1,6-Bisphosphatase, Putative / D-Fructose-1,6-Bisphosphate 1-Phosphohydrolase, Putative / Fbpase, Putative | D-fructose-1,6-bisphosphate + H2O <-> Phosphate + D-fructose-6-phosphate | cytosol | 3.1.3.11 | ftu:FTT_1631c | -
rxn33750_c: Formate dehydrogenase (NADP+) | NADP + Formate -> NADPH + CO2 | cytosol | 1.17.1.10, 1.2.1.43 | gme:Gmet_3022 | -